Model Exported from COBRA Toolbox (SysBioGTU/iPc610-PrevotellaCopri): Sphingolipid Metabolism
Organism: an organism or community that the file does not name
6 reactions and 1 gene.

1. serine C-palmitoyltransferase (SERPT), EC 2.3.1.50
   proton + Palmitoyl-CoA (n-C16:0CoA) + L-Serine → Coenzyme A + (2S)-1-hydroxy-3-oxooctadecan-2-aminium + CO2  (cytoplasm)
   Genes: PREVCOP_06445
   Note: Included by getModelFromHomology

2. 3-Dehydrosphinganine reductase (3DSPHR), EC 1.1.1.102
   proton + Nicotinamide adenine dinucleotide phosphate - reduced + (2S)-1-hydroxy-3-oxooctadecan-2-aminium → Nicotinamide adenine dinucleotide phosphate + sphinganine(1+)  (cytoplasm)

3. Ceramide-1 synthase (B.thetaioataomicron specific) (CERS_BT)
   fa11coa, Iso-C17:0 CoA Isoheptadecanoyl-CoA + sphinganine(1+) → proton + Coenzyme A + Ceramide-1 (Sphinganine:C15:0 anteiso)(B. thetaiotaomicron specific)  (cytoplasm)

4. ethanolamine phosphotransferase (B.thetaiotaomicron specific) (CEPTE_BT)
   Ceramide-1 (Sphinganine:C15:0 anteiso)(B. thetaiotaomicron specific) + CDP-ethanolamine(1-) → proton + CMP + pe_cer1_bt  (cytoplasm)

5. ethanolamine phosphotransferase (n-C16:0) (PEPT160)
   proton + phosphatidylethanolamine (dihexadecanoyl, n-C16:0) + CMP → CDP-ethanolamine(1-) + 1,2-Diacyl-sn-glycerol (dihexadecanoyl, n-C16:0)  (cytoplasm)

6. diacylglycerol kinase (n-C16:0) (DAGK160), EC 2.7.1.107
   ATP(4-) + 1,2-Diacyl-sn-glycerol (dihexadecanoyl, n-C16:0) → proton + ADP + 1,2-dihexadecanoyl-sn-glycerol 3-phosphate  (cytoplasm)